One subsystem of Path2Models BMID000000140444, a genome-scale metabolic model of Haloterrigena turkmenica (strain ATCC 51198 / DSM 5511 / NCIMB 13204 / VKM B-1734): 13 reactions and 44 genes.
The model assigns no subsystems; reactions are grouped by the KEGG pathway of their KEGG reaction, so a group may be only a fragment of its pathway. Arrows are two-way because the pipeline did not curate directions.

reaction | equation | compartment | EC | gene rule | PMID
L-Phenylalanine:2-oxoglutarate aminotransferase | 2-oxoglutarate + L-phenylalanine ⇌ keto-phenylpyruvate + L-glutamate | intracellular | 2.6.1.1, 2.6.1.24, 2.6.1.42, 2.6.1.5, 2.6.1.57, 2.6.1.58, 2.6.1.60, 2.6.1.7, 2.6.1.9 | hisC [Htur_1900] or HTUR_RS05545 [Htur_1121] or HTUR_RS05790 [Htur_1170] or HTUR_RS09765 [Htur_1983] | -
L-phenylalanine:NAD+ oxidoreductase (deaminating) | H2O + NAD(+) + L-phenylalanine ⇌ H(+) + NADH(2-) + NH4(+) + keto-phenylpyruvate | intracellular | 1.4.1.20, 1.4.1.9 | HTUR_RS05545 [Htur_1121] or HTUR_RS05790 [Htur_1170] or hisC [Htur_1900] or HTUR_RS09765 [Htur_1983] | -
(S)-3-hydroxyacyl-CoA:NAD+ oxidoreductase | H(+) + NADH(2-) + 3-oxoadipyl-CoA(5-) ⇌ 3-hydroxyadipyl-CoA + NAD(+) | intracellular | 1.1.1.157, 1.1.1.35 | HTUR_RS02525 [Htur_0504] or HTUR_RS04550 [Htur_0918] or HTUR_RS05785 [Htur_1169] or HTUR_RS20540 [Htur_4191] or HTUR_RS21380 [Htur_4371] or MetaCyc_GH7B_3862_MONOMER or MetaCyc_GH7B_939_MONOMER or MetaCyc_GH7B_2388_MONOMER or MetaCyc_GH7B_2957_MONOMER or MetaCyc_GH7B_4256_MONOMER or MetaCyc_GH7B_522_MONOMER | -
acetaldehyde:NAD+ oxidoreductase (CoA-acetylating) | H(+) + NADH(2-) + acetyl-CoA(4-) ⇌ CoA + acetaldehyde + NAD(+) | intracellular | 1.2.1.10 | MetaCyc_GH7B_4496_MONOMER or MetaCyc_GH7B_4547_MONOMER or MetaCyc_GH7B_4798_MONOMER or MetaCyc_GH7B_4828_MONOMER or MetaCyc_GH7B_3887_MONOMER or MetaCyc_GH7B_4077_MONOMER or MetaCyc_GH7B_4122_MONOMER or MetaCyc_GH7B_4261_MONOMER or MetaCyc_GH7B_4274_MONOMER or MetaCyc_GH7B_360_MONOMER or MetaCyc_GH7B_516_MONOMER or MetaCyc_GH7B_544_MONOMER or MetaCyc_GH7B_1185_MONOMER or MetaCyc_GH7B_1226_MONOMER or MetaCyc_GH7B_1659_MONOMER | -
4-hydroxy-2-oxopentanoate pyruvate-lyase (acetaldehyde-forming) | pyruvate + acetaldehyde ⇌ 4-hydroxy-2-oxopentanoate | intracellular | 4.1.3.39 | MetaCyc_GH7B_4099_MONOMER or MetaCyc_GH7B_4465_MONOMER | -
2-phenylacetamide amidohydrolase | H(+) + H2O + 2-phenylacetamide ⇌ H(+) + NH4(+) + phenylacetate | intracellular | 3.5.1.4 | HTUR_RS21300 [Htur_4354] | -
L-Phenylalanine:oxygen oxidoreductase (deaminating) | H2O + dioxygen + L-phenylalanine ⇌ NH4(+) + keto-phenylpyruvate + hydrogen peroxide | intracellular | 1.4.3.2 | HTUR_RS05545 [Htur_1121] or HTUR_RS05790 [Htur_1170] or hisC [Htur_1900] or HTUR_RS09765 [Htur_1983] | -
L-phenylalanine:pyruvate aminotransferase | pyruvate + L-phenylalanine ⇌ keto-phenylpyruvate + L-alanine zwitterion | intracellular | 2.6.1.58 | HTUR_RS05545 [Htur_1121] or HTUR_RS05790 [Htur_1170] or hisC [Htur_1900] or HTUR_RS09765 [Htur_1983] | -
Phenylacetate:CoA ligase | diphosphate(3-) + AMP + phenylacetyl-CoA(4-) ⇌ CoA + ATP + phenylacetate | intracellular | 6.2.1.-, 6.2.1.30 | paaK [Htur_2897] or MetaCyc_GH7B_2938_MONOMER or MetaCyc_GH7B_2952_MONOMER | -
R09840 | H2O + phenylacetyl-CoA(4-) ⇌ H(+) + CoA + phenylacetate | intracellular | 3.1.2.- | paaI [Htur_2890] | -
phenylacetyl-CoA:oxygen oxidoreductase (1,2-epoxidizing) | H2O + 2-(1,2-epoxy-1,2-dihydrophenyl)acetyl-CoA + NADP(+) ⇌ H(+) + dioxygen + phenylacetyl-CoA(4-) + NADPH | intracellular | 1.14.13.149 | paaC [Htur_2886] or paaB [Htur_2887] or paaA [Htur_2888] or HTUR_RS20440 [Htur_4171] or HTUR_RS20455 [Htur_4174] | -
L-Phenylalanine:oxygen 2-oxidoreductase (decarboxylating) | dioxygen + L-phenylalanine ⇌ CO(2) + 2-phenylacetamide | intracellular | 1.11.1.21, 1.11.1.7 | katG [Htur_0927] | -
Succinyl-CoA:acetyl-CoA C-acyltransferase | CoA + 3-oxoadipyl-CoA(5-) ⇌ acetyl-CoA(4-) + succinyl-CoA(5-) | intracellular | 2.3.1.-, 2.3.1.16, 2.3.1.174 | HTUR_RS01910 [Htur_0389] | -

Genes: paaK, MetaCyc_GH7B_2938_MONOMER, MetaCyc_GH7B_2952_MONOMER, hisC, HTUR_RS05545, HTUR_RS05790, HTUR_RS09765, HTUR_RS21300, katG, paaC, paaB, paaA, HTUR_RS20440, HTUR_RS20455, HTUR_RS02525, HTUR_RS04550, HTUR_RS05785, HTUR_RS20540, HTUR_RS21380, MetaCyc_GH7B_3862_MONOMER, MetaCyc_GH7B_939_MONOMER, MetaCyc_GH7B_2388_MONOMER, MetaCyc_GH7B_2957_MONOMER, MetaCyc_GH7B_4256_MONOMER, MetaCyc_GH7B_522_MONOMER, paaI, HTUR_RS01910, MetaCyc_GH7B_4099_MONOMER, MetaCyc_GH7B_4465_MONOMER, MetaCyc_GH7B_4496_MONOMER, MetaCyc_GH7B_4547_MONOMER, MetaCyc_GH7B_4798_MONOMER, MetaCyc_GH7B_4828_MONOMER, MetaCyc_GH7B_3887_MONOMER, MetaCyc_GH7B_4077_MONOMER, MetaCyc_GH7B_4122_MONOMER, MetaCyc_GH7B_4261_MONOMER, MetaCyc_GH7B_4274_MONOMER, MetaCyc_GH7B_360_MONOMER, MetaCyc_GH7B_516_MONOMER, MetaCyc_GH7B_544_MONOMER, MetaCyc_GH7B_1185_MONOMER, MetaCyc_GH7B_1226_MONOMER, MetaCyc_GH7B_1659_MONOMER

Subsystem: Phenylalanine metabolism